A KEGG organism pathway
Organism: Rickettsia rickettsii Hino (Prokaryotes > Bacteria > Alphaproteobacteria > Rickettsia)
Projected from a reference pathway through KEGG orthologs, so not all of it need apply to this organism.

[Reaction sequence 1]
(1) UMP <=> UDP. ATP + UMP <=> ADP + UDP (R00158, EC 2.7.4.22). Catalysed by uridylate kinase: pyrH (RPJ_01105).
(2) UDP <=> UTP. ATP + UDP <=> ADP + UTP (R00156, EC 2.7.4.6). Catalysed by nucleoside-diphosphate kinase: ndk (RPJ_00500).
(3) UTP => CTP. ATP + UTP + Ammonia <=> ADP + Orthophosphate + CTP (R00571, EC 6.3.4.2). Catalysed by CTP synthase: pyrG (RPJ_02935). Alternatively: ATP + UTP + L-Glutamine + H2O <=> ADP + Orthophosphate + CTP + L-Glutamate (R00573, EC 6.3.4.2). Catalysed by CTP synthase: pyrG.
(4) CTP <=> CDP. ATP + CDP <=> ADP + CTP (R00570, EC 2.7.4.6). Catalysed by nucleoside-diphosphate kinase: ndk.

[Reaction sequence 2]
(1) Octanoyl-[acp] => [Lipoyl-carrier protein E2]-N6-octanoyl-L-lysine. Octanoyl-[acp] + Lipoyl-carrier protein E2 <=> [Lipoyl-carrier protein E2]-N6-octanoyl-L-lysine + Acyl-carrier protein (R12427, EC 2.3.1.181). Catalysed by lipoyl(octanoyl) transferase: RPJ_07465.
(2) [Lipoyl-carrier protein E2]-N6-octanoyl-L-lysine => Enzyme N6-(dihydrolipoyl)lysine. [Lipoyl-carrier protein E2]-N6-octanoyl-L-lysine + [Fe-S] cluster scaffold protein carrying a [4Fe-4S]2+ cluster + 2 S-Adenosyl-L-methionine + 2 Reduced [2Fe-2S] ferredoxin + 8 H+ <=> Enzyme N6-(dihydrolipoyl)lysine + [Fe-S] cluster scaffold protein + 2 Hydrogen sulfide + 4 Fe2+ + 2 L-Methionine + 2 5'-Deoxyadenosine + 2 Oxidized [2Fe-2S] ferredoxin (R12423, EC 2.8.1.8). Catalysed by lipoyl synthase: RPJ_06305.
(3) From the substrate of step 1: Octanoyl-[acp] => [Glycine cleavage system H]-N6-octanoyl-L-lysine. Octanoyl-[acp] + Glycine cleavage system H <=> [Glycine cleavage system H]-N6-octanoyl-L-lysine + Acyl-carrier protein (R12428, EC 2.3.1.181). Catalysed by lipoyl(octanoyl) transferase: RPJ_07465.
(4) [Glycine cleavage system H]-N6-octanoyl-L-lysine => Dihydrolipoylprotein. [Glycine cleavage system H]-N6-octanoyl-L-lysine + [Fe-S] cluster scaffold protein carrying a [4Fe-4S]2+ cluster + 2 S-Adenosyl-L-methionine + 2 Reduced [2Fe-2S] ferredoxin + 8 H+ <=> Dihydrolipoylprotein + [Fe-S] cluster scaffold protein + 2 Hydrogen sulfide + 4 Fe2+ + 2 L-Methionine + 2 5'-Deoxyadenosine + 2 Oxidized [2Fe-2S] ferredoxin (R12424, EC 2.8.1.8). Catalysed by lipoyl synthase: RPJ_06305.

[Reaction sequence 3 (genes listed for only part of it)]
(1) Malonyl-[acyl-carrier protein] => Malonyl-[acp] methyl ester. Reaction R09543. No gene is listed for this step.
(2) Malonyl-[acp] methyl ester => 3-Ketoglutaryl-[acp] methyl ester. Malonyl-[acp] methyl ester + Malonyl-[acyl-carrier protein] <=> 3-Ketoglutaryl-[acp] methyl ester + CO2 + Acyl-carrier protein (R10115, EC 2.3.1.179). Catalysed by 3-oxoacyl-[acyl-carrier-protein] synthase II: RPJ_06505.
(3) 3-Ketoglutaryl-[acp] methyl ester => 3-Hydroxyglutaryl-[acp] methyl ester. 3-Ketoglutaryl-[acp] methyl ester + NADPH + H+ <=> 3-Hydroxyglutaryl-[acp] methyl ester + NADP+ (R10116, EC 1.1.1.100). Catalysed by 3-oxoacyl-[acyl-carrier protein] reductase: fabG (RPJ_06495).
(4) 3-Hydroxyglutaryl-[acp] methyl ester => Enoylglutaryl-[acp] methyl ester. 3-Hydroxyglutaryl-[acp] methyl ester <=> Enoylglutaryl-[acp] methyl ester + H2O (R10117, EC 4.2.1.59). Catalysed by 3-hydroxyacyl-[acyl-carrier-protein] dehydratase: fabZ (RPJ_00040).
(5) Enoylglutaryl-[acp] methyl ester => Glutaryl-[acp] methyl ester. Enoylglutaryl-[acp] methyl ester + NADPH + H+ <=> Glutaryl-[acp] methyl ester + NADP+ (R10118, EC 1.3.1.10). Catalysed by enoyl-[acyl-carrier protein] reductase I: RPJ_02765.
(6) Glutaryl-[acp] methyl ester => 3-Ketopimeloyl-[acp] methyl ester. Glutaryl-[acp] methyl ester + Malonyl-[acyl-carrier protein] <=> 3-Ketopimeloyl-[acp] methyl ester + CO2 + Acyl-carrier protein (R10119, EC 2.3.1.179). Catalysed by 3-oxoacyl-[acyl-carrier-protein] synthase II: RPJ_06505.
(7) 3-Ketopimeloyl-[acp] methyl ester => 3-Hydroxypimeloyl-[acp] methyl ester. 3-Ketopimeloyl-[acp] methyl ester + NADPH + H+ <=> 3-Hydroxypimeloyl-[acp] methyl ester + NADP+ (R10120, EC 1.1.1.100). Catalysed by 3-oxoacyl-[acyl-carrier protein] reductase: fabG.
(8) 3-Hydroxypimeloyl-[acp] methyl ester => Enoylpimeloyl-[acp] methyl ester. 3-Hydroxypimeloyl-[acp] methyl ester <=> Enoylpimeloyl-[acp] methyl ester + H2O (R10121, EC 4.2.1.59). Catalysed by 3-hydroxyacyl-[acyl-carrier-protein] dehydratase: fabZ.
(9) Enoylpimeloyl-[acp] methyl ester => Pimeloyl-[acyl-carrier protein] methyl ester. Enoylpimeloyl-[acp] methyl ester + NADPH + H+ <=> Pimeloyl-[acyl-carrier protein] methyl ester + NADP+ (R10122, EC 1.3.1.10). Catalysed by enoyl-[acyl-carrier protein] reductase I: RPJ_02765.
(10) Pimeloyl-[acyl-carrier protein] methyl ester => Pimeloyl-[acyl-carrier protein]. Reaction R09725. No gene is listed for this step.

[Reaction sequence 4 (genes listed for only part of it)]
(1) Chorismate <=> 4-Hydroxybenzoate. Reaction R01302. No gene is listed for this step.
(2) 4-Hydroxybenzoate + all-trans-Polyprenyl diphosphate => 4-Hydroxy-3-polyprenylbenzoate. all-trans-Polyprenyl diphosphate + 4-Hydroxybenzoate <=> 4-Hydroxy-3-polyprenylbenzoate + Diphosphate (R05000, EC 2.5.1.39). Catalysed by 4-hydroxybenzoate polyprenyltransferase: ubiA (RPJ_05820).
(3) 4-Hydroxy-3-polyprenylbenzoate => 2-Polyprenylphenol. 2-Polyprenylphenol + CO2 <=> 4-Hydroxy-3-polyprenylbenzoate (R04985, EC 4.1.1.98). Catalysed by 4-hydroxy-3-polyprenylbenzoate decarboxylase: RPJ_06980; flavin prenyltransferase: RPJ_04445.
(4) 2-Polyprenylphenol => 2-Polyprenyl-6-hydroxyphenol. Reaction R08768. No gene is listed for this step.
(5) 2-Polyprenyl-6-hydroxyphenol => 2-Polyprenyl-6-methoxyphenol. 2-Polyprenyl-6-hydroxyphenol + S-Adenosyl-L-methionine <=> 2-Polyprenyl-6-methoxyphenol + S-Adenosyl-L-homocysteine (R08769, EC 2.1.1.222). Catalysed by 2-polyprenyl-6-hydroxyphenyl methylase / 3-demethylubiquinone-9 3-methyltransferase: RPJ_05305.
(6) 2-Polyprenyl-6-methoxyphenol => 2-Methoxy-6-all-trans-polyprenyl-1,4-benzoquinol. 2-Polyprenyl-6-methoxyphenol + Oxygen <=> 2-Methoxy-6-all-trans-polyprenyl-1,4-benzoquinol + H2O (R12658, EC 1.14.13.-). Catalysed by 2-octaprenyl-6-methoxyphenol hydroxylase: RPJ_04725.
(7) 2-Methoxy-6-all-trans-polyprenyl-1,4-benzoquinol => 5-Methoxy-2-methyl-3-(all-trans-polyprenyl)benzene-1,4-diol. S-Adenosyl-L-methionine + 2-Methoxy-6-all-trans-polyprenyl-1,4-benzoquinol <=> S-Adenosyl-L-homocysteine + 5-Methoxy-2-methyl-3-(all-trans-polyprenyl)benzene-1,4-diol (R09737, EC 2.1.1.201). Catalysed by demethylmenaquinone methyltransferase / 2-methoxy-6-polyprenyl-1,4-benzoquinol methylase: ubiE (RPJ_05730).
(8) 5-Methoxy-2-methyl-3-(all-trans-polyprenyl)benzene-1,4-diol => 3-Demethylubiquinol. 5-Methoxy-2-methyl-3-(all-trans-polyprenyl)benzene-1,4-diol + Reduced acceptor + Oxygen <=> 3-Demethylubiquinol + Acceptor + H2O (R12067, EC 1.14.99.60). Catalysed by 3-demethoxyubiquinol 3-hydroxylase: RPJ_01345.
(9) 3-Demethylubiquinol => Ubiquinol. S-Adenosyl-L-methionine + 3-Demethylubiquinol <=> S-Adenosyl-L-homocysteine + Ubiquinol (R12657, EC 2.1.1.64). Catalysed by 2-polyprenyl-6-hydroxyphenyl methylase / 3-demethylubiquinone-9 3-methyltransferase: RPJ_05305.

[Reaction sequence 5 (genes listed for only part of it)]
(1) L-Glutamate => L-Glutamyl-tRNA(Glu). tRNA(Glu) + L-Glutamate + ATP <=> L-Glutamyl-tRNA(Glu) + Diphosphate + AMP (R05578, EC 6.1.1.17). Catalysed by glutamyl-tRNA synthetase: RPJ_02505, gltX (RPJ_05310).
(2) L-Glutamyl-tRNA(Glu) => (S)-4-Amino-5-oxopentanoate. Reaction R04109. No gene is listed for this step.
(3) (S)-4-Amino-5-oxopentanoate => 5-Aminolevulinate. Reaction R02272. No gene is listed for this step.
(4) 5-Aminolevulinate => Porphobilinogen. 2 5-Aminolevulinate <=> Porphobilinogen + 2 H2O (R00036, EC 4.2.1.24). Catalysed by porphobilinogen synthase: RPJ_04420.
(5) Porphobilinogen => Hydroxymethylbilane. 4 Porphobilinogen + H2O <=> Hydroxymethylbilane + 4 Ammonia (R00084, EC 2.5.1.61). Catalysed by hydroxymethylbilane synthase: hemC (RPJ_04215).
(6) Hydroxymethylbilane => Uroporphyrinogen III. Reaction R03165. No gene is listed for this step.
(7) Uroporphyrinogen III => Coproporphyrinogen III. Uroporphyrinogen III <=> Coproporphyrinogen III + 4 CO2 (R03197, EC 4.1.1.37). Catalysed by uroporphyrinogen decarboxylase: hemE (RPJ_07540).
(8) Coproporphyrinogen III => Protoporphyrinogen IX. Coproporphyrinogen III + Oxygen <=> Protoporphyrinogen IX + 2 CO2 + 2 H2O (R03220, EC 1.3.3.3). Catalysed by coproporphyrinogen III oxidase: RPJ_07515.
(9) Protoporphyrinogen IX => Protoporphyrin. Protoporphyrinogen IX + 3 Acceptor <=> Protoporphyrin + 3 Reduced acceptor (R12605, EC 1.3.99.-). Catalysed by protoporphyrinogen IX oxidase: RPJ_07530.
(10) Protoporphyrin => Heme. Protoporphyrin + Fe2+ <=> Heme + 2 H+ (R00310, EC 4.98.1.1). Catalysed by protoporphyrin/coproporphyrin ferrochelatase: hemH (RPJ_07535).

[Reaction sequence 6 (genes listed for only part of it)]
(1) GTP => Formamidopyrimidine nucleoside triphosphate. GTP + H2O <=> Formamidopyrimidine nucleoside triphosphate (R00428, EC 3.5.4.16). Catalysed by GTP cyclohydrolase IA: folE (RPJ_02960).
(2) Formamidopyrimidine nucleoside triphosphate => 2,5-Diaminopyrimidine nucleoside triphosphate. Formamidopyrimidine nucleoside triphosphate + H2O <=> 2,5-Diaminopyrimidine nucleoside triphosphate + Formate (R05046, EC 3.5.4.16). Catalysed by GTP cyclohydrolase IA: folE.
(3) 2,5-Diaminopyrimidine nucleoside triphosphate <=> 2,5-Diamino-6-(5'-triphosphoryl-3',4'-trihydroxy-2'-oxopentyl)-amino-4-oxopyrimidine (R05048, EC 3.5.4.16). Catalysed by GTP cyclohydrolase IA: folE.
(4) 2,5-Diamino-6-(5'-triphosphoryl-3',4'-trihydroxy-2'-oxopentyl)-amino-4-oxopyrimidine => 7,8-Dihydroneopterin 3'-triphosphate. 7,8-Dihydroneopterin 3'-triphosphate + H2O <=> 2,5-Diamino-6-(5'-triphosphoryl-3',4'-trihydroxy-2'-oxopentyl)-amino-4-oxopyrimidine (R04639, EC 3.5.4.16). Catalysed by GTP cyclohydrolase IA: folE.
(5) 7,8-Dihydroneopterin 3'-triphosphate => 6-(Hydroxymethyl)-7,8-dihydropterin. Reaction R11719. No gene is listed for this step.
(6) 6-(Hydroxymethyl)-7,8-dihydropterin => 6-Hydroxymethyl-7,8-dihydropterin diphosphate. ATP + 6-(Hydroxymethyl)-7,8-dihydropterin <=> AMP + 6-Hydroxymethyl-7,8-dihydropterin diphosphate (R03503, EC 2.7.6.3). Catalysed by 2-amino-4-hydroxy-6-hydroxymethyldihydropteridine diphosphokinase / dihydropteroate synthase: RPJ_00225.
(7) 6-Hydroxymethyl-7,8-dihydropterin diphosphate => Dihydropteroate. 6-Hydroxymethyl-7,8-dihydropterin diphosphate + 4-Aminobenzoate <=> Diphosphate + Dihydropteroate (R03067, EC 2.5.1.15). Catalysed by 2-amino-4-hydroxy-6-hydroxymethyldihydropteridine diphosphokinase / dihydropteroate synthase: RPJ_00225.
  Alternative to steps 6-7: 6-(Hydroxymethyl)-7,8-dihydropterin => Dihydropteroate. 6-(Hydroxymethyl)-7,8-dihydropterin + 4-Aminobenzoate <=> Dihydropteroate + H2O (R03066, EC 2.5.1.15). Catalysed by 2-amino-4-hydroxy-6-hydroxymethyldihydropteridine diphosphokinase / dihydropteroate synthase: RPJ_00225.
(8) Dihydropteroate => Dihydrofolate. ATP + Dihydropteroate + L-Glutamate <=> ADP + Orthophosphate + Dihydrofolate (R02237, EC 6.3.2.12, 6.3.2.17). Catalysed by dihydrofolate synthase / folylpolyglutamate synthase: RPJ_03810.
(9) Dihydrofolate <=> Tetrahydrofolate. Tetrahydrofolate + NAD+ <=> Dihydrofolate + NADH + H+ (R00936, EC 1.5.1.3). Catalysed by dihydrofolate reductase: RPJ_00215. Alternatively: Tetrahydrofolate + NADP+ <=> Dihydrofolate + NADPH + H+ (R00939, EC 1.5.1.3). Catalysed by dihydrofolate reductase: RPJ_00215.

[Reaction sequence 7 (genes listed for only part of it)]
(1) Tetrahydrofolate => 5,10-Methylenetetrahydrofolate. 5,10-Methylenetetrahydrofolate + Glycine + H2O <=> Tetrahydrofolate + L-Serine (R00945, EC 2.1.2.1). Catalysed by glycine hydroxymethyltransferase: glyA (RPJ_06310).
(2) 5,10-Methylenetetrahydrofolate <=> 5,10-Methenyltetrahydrofolate. 5,10-Methylenetetrahydrofolate + NADP+ <=> 5,10-Methenyltetrahydrofolate + NADPH (R01220, EC 1.5.1.5). Catalysed by methylenetetrahydrofolate dehydrogenase (NADP+) / methenyltetrahydrofolate cyclohydrolase: RPJ_03580.
(3) 5,10-Methenyltetrahydrofolate <=> 10-Formyltetrahydrofolate. 5,10-Methenyltetrahydrofolate + H2O <=> 10-Formyltetrahydrofolate + H+ (R01655, EC 3.5.4.9). Catalysed by methylenetetrahydrofolate dehydrogenase (NADP+) / methenyltetrahydrofolate cyclohydrolase: RPJ_03580.
(4) 10-Formyltetrahydrofolate => Tetrahydrofolate. Reaction R00943. No gene is listed for this step.

[Reaction sequence 8 (genes listed for only part of it)]
(1) IMP => N6-(1,2-Dicarboxyethyl)-AMP. Reaction R01135. No gene is listed for this step.
(2) N6-(1,2-Dicarboxyethyl)-AMP => AMP. Reaction R01083. No gene is listed for this step.
(3) AMP => ADP. ATP + AMP <=> 2 ADP (R00127, EC 2.7.4.3). Catalysed by adenylate kinase: adk (RPJ_05460).
(4) ADP => ATP. ATP + NDP <=> ADP + Nucleoside triphosphate (R00331, EC 2.7.4.6). Catalysed by nucleoside-diphosphate kinase: ndk.

[Further reactions]
  Demethylmenaquinol => Menaquinol. Demethylmenaquinol + S-Adenosyl-L-methionine <=> Menaquinol + S-Adenosyl-L-homocysteine (R09736, EC 2.1.1.163). Catalysed by demethylmenaquinone methyltransferase / 2-methoxy-6-polyprenyl-1,4-benzoquinol methylase: ubiE.
  Coproporphyrin III => Fe-coproporphyrin III. Fe-coproporphyrin III + 2 H+ <=> Coproporphyrin III + Fe2+ (R11329, EC 4.99.1.9). Catalysed by protoporphyrin/coproporphyrin ferrochelatase: hemH.
  Glycine => 5-Aminolevulinate. Succinyl-CoA + Glycine <=> 5-Aminolevulinate + CoA + CO2 (R00830, EC 2.3.1.37). Catalysed by 5-aminolevulinate synthase: RPJ_07160.
  UDP-glucose => UDP-glucuronate. UDP-glucose + H2O + 2 NAD+ <=> UDP-glucuronate + 2 NADH + 2 H+ (R00286, EC 1.1.1.22). Catalysed by UDPglucose 6-dehydrogenase: RPJ_06635.
  L-Valine <=> 3-Methyl-2-oxobutanoic acid. L-Valine + 2-Oxoglutarate <=> 3-Methyl-2-oxobutanoic acid + L-Glutamate (R01214, EC 2.6.1.42). Catalysed by branched-chain amino acid aminotransferase: RPJ_03310.
  Dephospho-CoA => CoA. ATP + Dephospho-CoA <=> ADP + CoA (R00130, EC 2.7.1.24). Catalysed by dephospho-CoA kinase: coaE (RPJ_06165).
  Heme => Heme O. Heme + H2O + trans,trans-Farnesyl diphosphate <=> Heme O + Diphosphate (R07411, EC 2.5.1.141). Catalysed by heme o synthase: RPJ_02625.
  Heme O => Heme A. Heme O + H2O + 2 Acceptor <=> Heme A + 2 Reduced acceptor (R07412, EC 1.17.99.9). Catalysed by heme a synthase: RPJ_01920.
  GTP => 7,8-Dihydroneopterin 3'-triphosphate. GTP + H2O <=> 7,8-Dihydroneopterin 3'-triphosphate + Formate (R00424, EC 3.5.4.16). Catalysed by GTP cyclohydrolase IA: folE.
  7,8-Dihydroneopterin 3'-triphosphate => 6-Pyruvoyltetrahydropterin. 7,8-Dihydroneopterin 3'-triphosphate <=> 6-Pyruvoyltetrahydropterin + Triphosphate (R04286, EC 4.2.3.12). Catalysed by 6-pyruvoyltetrahydropterin/6-carboxytetrahydropterin synthase: RPJ_01270.
  NAD+ => NADP+. ATP + NAD+ <=> ADP + NADP+ (R00104, EC 2.7.1.23). Catalysed by NAD+ kinase: ppnK (RPJ_03430).
  Dihydrofolate <=> Folate. Dihydrofolate + NAD+ <=> Folate + NADH + H+ (R02235, EC 1.5.1.3). Catalysed by dihydrofolate reductase: RPJ_00215.
  Folate => Tetrahydrofolate. Tetrahydrofolate + 2 NAD+ <=> Folate + 2 NADH + 2 H+ (R00937, EC 1.5.1.3). Catalysed by dihydrofolate reductase: RPJ_00215.
  Tetrahydrofolate <=> THF-L-glutamate. ATP + Tetrahydrofolate + L-Glutamate <=> ADP + Orthophosphate + THF-L-glutamate (R00942, EC 6.3.2.17). Catalysed by dihydrofolate synthase / folylpolyglutamate synthase: RPJ_03810.
  Folate => Tetrahydrofolate. Tetrahydrofolate + 2 NADP+ <=> Folate + 2 NADPH + 2 H+ (R00940, EC 1.5.1.3). Catalysed by dihydrofolate reductase: RPJ_00215.
  Dihydrofolate <=> Folate. Dihydrofolate + NADP+ <=> Folate + NADPH + H+ (R02236, EC 1.5.1.3). Catalysed by dihydrofolate reductase: RPJ_00215.
  Enzyme N6-(dihydrolipoyl)lysine <=> Enzyme N6-(lipoyl)lysine. Enzyme N6-(dihydrolipoyl)lysine + NAD+ <=> Enzyme N6-(lipoyl)lysine + NADH + H+ (R07618, EC 1.8.1.4). Catalysed by dihydrolipoyl dehydrogenase: RPJ_04280, RPJ_06775.
  L-Cysteine => [Enzyme]-S-sulfanylcysteine. [Enzyme]-cysteine + L-Cysteine <=> [Enzyme]-S-sulfanylcysteine + L-Alanine (R07460, EC 2.8.1.7). Catalysed by cysteine desulfurase: RPJ_04075, RPJ_04080.
  7,8-Dihydrobiopterin => Tetrahydrobiopterin. Tetrahydrobiopterin + NADP+ <=> 7,8-Dihydrobiopterin + NADPH + H+ (R11765, EC 1.5.1.3). Catalysed by dihydrofolate reductase: RPJ_00215.
  THF-polyglutamate <=> THF-polyglutamate. ATP + THF-polyglutamate(n) + L-Glutamate <=> ADP + Orthophosphate + THF-polyglutamate(n+1) (R04241, EC 6.3.2.17). Catalysed by dihydrofolate synthase / folylpolyglutamate synthase: RPJ_03810.

Name of this pathway: Biosynthesis of cofactors - Rickettsia rickettsii Hino
KEGG pathway rrn01240
Class: Pathway map

[Modules complete in this genome]
  Pyrimidine ribonucleotide biosynthesis, UMP => UDP/UTP,CDP/CTP (M00052)
  Lipoic acid biosynthesis, plants and bacteria, octanoyl-ACP => dihydrolipoyl-E2/H (M00881)
